# Acarbose and validamycin biosynthesis - Actinoalloteichus sp. AHMU CJ021
KEGG pathway acta00525
Organism: Actinoalloteichus sp. AHMU CJ021 (Prokaryotes > Bacteria > Actinomycetota > Actinoalloteichus)
Projected from a reference pathway through KEGG orthologs, so not all of it need apply to this organism.
Only part of this genome's gene assignments is listed here.
Class: Metabolism > Biosynthesis of other secondary metabolites

## Reactions
  D-Glucose 1-phosphate => dTDP-glucose. dTTP + D-Glucose 1-phosphate <=> Diphosphate + dTDP-glucose (R02328, EC 2.7.7.24). Catalysed by glucose-1-phosphate thymidylyltransferase: rfbA (C1701_13110).
  dTDP-glucose => dTDP-4-oxo-6-deoxy-D-glucose. dTDP-glucose <=> dTDP-4-oxo-6-deoxy-D-glucose + H2O (R06513, EC 4.2.1.46). Catalysed by dTDP-glucose 4,6-dehydratase: rfbB (C1701_14580).
